Tyrosine, Tryptophan, and Phenylalanine Metabolism in Prevotella oulorum JCM 14966
Subsystem of EMBL GEMs Prevotella oulorum JCM 14966, a genome-scale metabolic model of Prevotella oulorum JCM 14966. It holds 11 reactions and 12 genes.
The model file names no subsystems; reactions are grouped by the subsystem or pathway that their identifiers have in BiGG, VMH, KEGG or MetaCyc, so a group may be only a fragment of its pathway.

1. 3-deoxy-D-arabino-heptulosonate 7-phosphate synthetase (DDPA), EC 2.5.1.54
   D-Erythrose 4-phosphate + H2O + Phosphoenolpyruvate -> 2-Dehydro-3-deoxy-D-arabino-heptonate 7-phosphate + Phosphate  (cytosol)
   Genes: WP_025070796.1

2. 3-dehydroquinate synthase (DHQS), EC 4.2.3.4
   2-Dehydro-3-deoxy-D-arabino-heptonate 7-phosphate -> 3-Dehydroquinate + Phosphate  (cytosol)
   Genes: WP_025070741.1

3. 3-dehydroquinate dehydratase, irreversible (DHQTi), EC 4.2.1.10
   3-Dehydroquinate -> 3-Dehydroshikimate + H2O  (cytosol)
   Genes: WP_025071322.1

4. Shikimate dehydrogenase (SHK3Dr), EC 1.1.1.282
   3-Dehydroshikimate + H+ + NADPH <-> NADP+ + Shikimate  (cytosol)
   Genes: WP_025071058.1

5. Shikimate kinase (SHKK), EC 2.7.1.71
   ATP + Shikimate -> ADP + H+ + Shikimate 5-phosphate  (cytosol)
   Genes: WP_025069711.1

6. 3-phosphoshikimate 1-carboxyvinyltransferase (PSCVT), EC 2.5.1.19
   Phosphoenolpyruvate + Shikimate 5-phosphate <-> 5-O-(1-Carboxyvinyl)-3-phosphoshikimate + Phosphate  (cytosol)
   Genes: WP_025071307.1

7. Chorismate synthase (CHORS), EC 4.2.3.5
   5-O-(1-Carboxyvinyl)-3-phosphoshikimate -> Chorismate + Phosphate  (cytosol)

8. Phenylalanine transaminase (PHETA1), EC 2.6.1.9
   2-Oxoglutarate + L-Phenylalanine <-> L-Glutamate + Phenylpyruvate  (cytosol)
   Genes: WP_025070822.1 or WP_025070871.1

9. Tyrosine transaminase (TYRTA), EC 2.6.1.1, 2.6.1.5, 2.6.1.57
   2-Oxoglutarate + L-Tyrosine <-> 3-(4-Hydroxyphenyl)pyruvate + L-Glutamate  (cytosol)
   Genes: WP_025070822.1 or WP_025070871.1

10. Indolepyruvate ferredoxin oxidoreductase (hydroxyphenylpyvurate) (IOR3b)
   3-(4-Hydroxyphenyl)pyruvate + CoA + Ferredoxin (oxidized form 4:2) <-> CO2 + H+ + 4 Hydroxyphenylacetyl CoA C29H42N7O18P3S + Ferredoxin (reduced form 4:2)  (cytosol)
   Genes: WP_004380148.1 and WP_025071151.1 and WP_025071152.1 and WP_025071153.1

11. Indolepyruvate ferredoxin oxidoreductase (phenylpyvurate) (IOR2b)
   CoA + Phenylpyruvate + Ferredoxin (oxidized form 4:2) <-> CO2 + H+ + Phenylacetyl-CoA + Ferredoxin (reduced form 4:2)  (cytosol)
   Genes: WP_004380148.1 and WP_025071151.1 and WP_025071152.1 and WP_025071153.1